One subsystem of AGORA2 Streptococcus pneumoniae GA41538, a genome-scale metabolic model of Streptococcus pneumoniae GA41538, version 2.01: 12 reactions and 16 genes.

1. acetaldehyde dehydrogenase (acetylating), EC 1.2.1.10
   Acetaldehyde + Coenzyme A + Nicotinamide adenine dinucleotide <-> Acetyl-CoA + proton + Nicotinamide adenine dinucleotide - reduced  (cytosol)

2. Acetyl-CoA:carbon-dioxide ligase (ADP-forming), EC 6.4.1.2
   Acetyl-CoA + Carboxybiotin-carboxyl-carrier protein -> Holocarboxylase (biotin covalent bound to Lys residue of apoC) + Malonyl-CoA  (cytosol)
   Genes: SPAR72_RS06345 and SPAR72_RS06340

3. phosphotransacetylase, EC 2.3.1.8
   Acetyl-CoA + hydrogenphosphate <-> Acetyl phosphate + Coenzyme A  (cytosol)
   Genes: SPAR72_RS09420

4. acetate kinase, EC 2.7.2.1
   Acetate + ATP <-> Acetyl phosphate + ADP  (cytosol)
   Genes: SPAR72_RS13805

5. alcohol dehydrogenase (glycerol), EC 1.1.1.1
   D-Glyceraldehyde + proton + Nicotinamide adenine dinucleotide - reduced <-> Glycerol + Nicotinamide adenine dinucleotide  (cytosol)
   Genes: SPAR72_RS05745 or SPAR72_RS12730

6. Lactaldehyde Dehydrogenase, EC 1.2.1.22
   Water + (S)-lactaldehyde + Nicotinamide adenine dinucleotide -> 2 proton + L-lactate + Nicotinamide adenine dinucleotide - reduced  (cytosol)
   Genes: SPAR72_RS14310

7. phosphoenolpyruvate carboxylase, reversible, EC 4.1.1.31
   proton + Oxaloacetate + hydrogenphosphate <-> Carbon dioxide + Water + Phosphoenolpyruvate  (cytosol)
   Genes: SPAR72_RS09260

8. Dihydroxyacetone phosphotransferase, EC 2.7.1.121
   glycerone + Phosphoenolpyruvate -> Dihydroxyacetone phosphate + Pyruvate  (cytosol)
   Genes: SPAR72_RS09655 or SPAR72_RS09655

9. pyruvate formate lyase, EC 2.3.1.54
   Coenzyme A + Pyruvate -> Acetyl-CoA + Formate  (cytosol)
   Genes: (SPAR72_RS05580 or SPAR72_RS06500) or (SPAR72_RS13410 or SPAR72_RS05550)

10. pyruvate oxidase, EC 1.2.3.3
   proton + O2 + hydrogenphosphate + Pyruvate -> Acetyl phosphate + Carbon dioxide + Hydrogen peroxide  (cytosol)
   Genes: SPAR72_RS07665

11. Hydroxyacylglutathione Hydrolase, EC 3.1.2.6
   Water + (R)-S-lactoylglutathionate(1-) -> Reduced glutathione + proton + D-lactate  (cytosol)
   Genes: SPAR72_RS11790

12. Lactoylglutathione Lyase, EC 4.4.1.5
   Reduced glutathione + methylglyoxal -> (R)-S-lactoylglutathionate(1-)  (cytosol)
   Genes: SPAR72_RS08815

Genes: SPAR72_RS06345, SPAR72_RS06340, SPAR72_RS13805, SPAR72_RS05745, SPAR72_RS12730, SPAR72_RS09655, SPAR72_RS11790, SPAR72_RS14310, SPAR72_RS08815, SPAR72_RS05580, SPAR72_RS06500, SPAR72_RS13410, SPAR72_RS05550, SPAR72_RS09260, SPAR72_RS09420, SPAR72_RS07665

Subsystem: Pyruvate metabolism